# Tryptophan metabolism - Pseudomonas fluorescens A506
KEGG pathway pfc00380
Organism: Pseudomonas fluorescens A506 (Prokaryotes > Bacteria > other Gammaproteobacteria > Pseudomonas)
Projected from a reference pathway through KEGG orthologs, so not all of it need apply to this organism.
Class: Metabolism > Amino acid metabolism

Reactions:
L-Tryptophan => L-Formylkynurenine. L-Tryptophan + Oxygen <=> L-Formylkynurenine (R00678, EC 1.13.11.11). Catalysed by tryptophan 2,3-dioxygenase: kynA (PflA506_4491).
L-Formylkynurenine => L-Kynurenine. L-Formylkynurenine + H2O <=> Formate + L-Kynurenine (R01959, EC 3.5.1.9). Catalysed by arylformamidase: kynB (PflA506_4492).
3-Hydroxy-L-kynurenine => 3-Hydroxyanthranilate. 3-Hydroxy-L-kynurenine + H2O <=> 3-Hydroxyanthranilate + L-Alanine (R02668, EC 3.7.1.3). Catalysed by kynureninase: kynU (PflA506_4480).
5-Hydroxy-L-tryptophan => Serotonin. 5-Hydroxy-L-tryptophan <=> Serotonin + CO2 (R02701, EC 4.1.1.28). Catalysed by aromatic-L-amino-acid/L-tryptophan decarboxylase: ddc (PflA506_1055).
L-Tryptophan => Tryptamine. L-Tryptophan <=> Tryptamine + CO2 (R00685, EC 4.1.1.105, 4.1.1.28). Catalysed by aromatic-L-amino-acid/L-tryptophan decarboxylase: ddc.
3-Hydroxyanthranilate => Cinnavalininate. 2 3-Hydroxyanthranilate + 4 Oxygen <=> Cinnavalininate + 2 Superoxide + 2 Hydrogen peroxide + 2 H+ (R02670, EC 1.11.1.6). Catalysed by catalase: katE (PflA506_0070), PflA506_3270, katB (PflA506_4633), katA (PflA506_4796).
(Indol-3-yl)acetamide => Indole-3-acetate. (Indol-3-yl)acetamide + H2O <=> Indole-3-acetate + Ammonia (R03096, EC 3.5.1.4). Catalysed by amidase: PflA506_1354, PflA506_2896, pam (PflA506_4094).
3-Indoleacetonitrile => Indole-3-acetate. 3-Indoleacetonitrile + 2 H2O <=> Indole-3-acetate + Ammonia (R03093, EC 3.5.5.1). Catalysed by nitrilase: PflA506_2986.
L-Formylkynurenine => Formylanthranilate. L-Formylkynurenine + H2O <=> Formylanthranilate + L-Alanine (R03936, EC 3.7.1.3). Catalysed by kynureninase: kynU.
Formylanthranilate => Anthranilate. Formylanthranilate + H2O <=> Formate + Anthranilate (R00988, EC 3.5.1.9). Catalysed by arylformamidase: kynB.
L-Kynurenine => Anthranilate. L-Kynurenine + H2O <=> Anthranilate + L-Alanine (R00987, EC 3.7.1.3). Catalysed by kynureninase: kynU.
2-Oxoadipate => Glutaryl-CoA. 2-Oxoadipate + CoA + NAD+ <=> Glutaryl-CoA + CO2 + NADH + H+ (R01933, EC 1.2.1.-). Catalysed by dihydrolipoyl dehydrogenase: lpdA (PflA506_1843), bkdC (PflA506_3340); 2-oxoglutarate dehydrogenase E2 component (dihydrolipoamide succinyltransferase): sucB (PflA506_1842).
Glutaryl-CoA => Crotonoyl-CoA. Glutaryl-CoA + Electron-transferring flavoprotein <=> Crotonoyl-CoA + Reduced electron-transferring flavoprotein + CO2 (R02488, EC 1.3.8.6). Catalysed by glutaryl-CoA dehydrogenase: gcdH (PflA506_0112).
Crotonoyl-CoA => (S)-3-Hydroxybutanoyl-CoA. (S)-3-Hydroxybutanoyl-CoA <=> Crotonoyl-CoA + H2O (R03026, EC 4.2.1.17). Catalysed by enoyl-CoA hydratase: fadB1x (PflA506_2695); 3-hydroxyacyl-CoA dehydrogenase / enoyl-CoA hydratase / 3-hydroxybutyryl-CoA epimerase: PflA506_3966; 3-hydroxyacyl-CoA dehydrogenase / enoyl-CoA hydratase / 3-hydroxybutyryl-CoA epimerase / enoyl-CoA isomerase: fadB (PflA506_1567).
(S)-3-Hydroxybutanoyl-CoA => Acetoacetyl-CoA. (S)-3-Hydroxybutanoyl-CoA + NAD+ <=> Acetoacetyl-CoA + NADH + H+ (R01975, EC 1.1.1.35). Catalysed by 3-hydroxyacyl-CoA dehydrogenase / enoyl-CoA hydratase / 3-hydroxybutyryl-CoA epimerase: PflA506_3966; 3-hydroxyacyl-CoA dehydrogenase / enoyl-CoA hydratase / 3-hydroxybutyryl-CoA epimerase / enoyl-CoA isomerase: fadB.
Acetoacetyl-CoA => Acetyl-CoA. 2 Acetyl-CoA <=> CoA + Acetoacetyl-CoA (R00238, EC 2.3.1.9). Catalysed by acetyl-CoA C-acetyltransferase: PflA506_0633, PflA506_2119, PflA506_2282, PflA506_2503, PflA506_2697, PflA506_3967.
5-Hydroxy-N-formylkynurenine => 5-Hydroxykynurenine. 5-Hydroxy-N-formylkynurenine + H2O <=> 5-Hydroxykynurenine + Formate (R04911, EC 3.5.1.9). Catalysed by arylformamidase: kynB.
5-Hydroxykynurenine => 5-Hydroxykynurenamine. 5-Hydroxykynurenamine + CO2 <=> 5-Hydroxykynurenine (R04909, EC 4.1.1.28). Catalysed by aromatic-L-amino-acid/L-tryptophan decarboxylase: ddc.
